KBase model GCF_000195855.1: Phenylalanine, tyrosine and tryptophan biosynthesis
Organism: Mycobacterium leprae TN
19 reactions and 15 genes.
The model file names no subsystems; reactions are grouped by the subsystem or pathway that their identifiers have in BiGG, VMH, KEGG or MetaCyc, so a group may be only a fragment of its pathway.

reaction | equation | compartment | EC | gene rule | PMID
rxn00526_c0: L-arogenate:NADP+ oxidoreductase | NADP + Pretyrosine -> NADPH + CO2 + L-Tyrosine | cytosol | 1.3.1.78, 1.3.1.79 | ML2472 | -
rxn01739_c0: ATP:shikimate 3-phosphotransferase | ATP + Shikimate <-> ADP + H+ + 3-phosphoshikimate | cytosol | 2.7.1.71 | ML0517 | -
rxn02476_c0: Phosphoenolpyruvate:3-phosphoshikimate 5-O-(1-carboxyvinyl)-transferase | Phosphoenolpyruvate + 3-phosphoshikimate <-> Phosphate + 5-O--1-Carboxyvinyl-3-phosphoshikimate | cytosol | 2.5.1.19 | ML0792 | -
rxn01255_c0: 5-O-(1-Carboxyvinyl)-3-phosphoshikimate phosphate-lyase (chorismate-forming) | 5-O--1-Carboxyvinyl-3-phosphoshikimate -> Phosphate + Chorismate | cytosol | 4.2.3.5 | ML0516 | -
rxn00727_c0: Chorismate pyruvate-lyase (amino-accepting) | L-Glutamine + Chorismate -> Pyruvate + L-Glutamate + H+ + Anthranilate | cytosol | 4.1.3.27 | ML0015 and ML1269 | -
rxn00791_c0: N-(5-Phospho-D-ribosyl)anthranilate:pyrophosphate phosphoribosyl-transferase | Anthranilate + PRPP -> PPi + H+ + N-5-phosphoribosyl-anthranilate | cytosol | 2.4.2.18 | ML0883 | -
rxn02508_c0: N-(5-Phospho-beta-D-ribosyl)anthranilate ketol-isomerase | N-5-phosphoribosyl-anthranilate -> 1-(2-carboxyphenylamino)-1-deoxyribulose 5-phosphate | cytosol | 5.3.1.24 | - | -
rxn02507_c0: 1-(2-Carboxyphenylamino)-1-deoxy-D-ribulose-5-phosphate carboxy-lyase(cyclizing) | H+ + 1-(2-carboxyphenylamino)-1-deoxyribulose 5-phosphate -> H2O + CO2 + Indoleglycerol phosphate | cytosol | 4.1.1.48 | ML1271 | -
rxn01682_c0: (1S,2R)-1-C-(indol-3-yl)glycerol 3-phosphate D-glyceraldehyde-3-phosphate-lyase | Indoleglycerol phosphate <-> Glyceraldehyde3-phosphate + indol | cytosol | 4.1.2.8, 4.2.1.20 | ML1273 and ML1272 | -
rxn00474_c0: L-serine hydro-lyase (adding indole; L-tryptophan-forming) | L-Serine + indol -> H2O + L-Tryptophan | cytosol | 4.2.1.122, 4.2.1.20 | ML1273 and ML1272 | -
rxn00726_c0: chorismate pyruvate-lyase (amino-accepting; anthranilate-forming) | NH3 + Chorismate -> H2O + Pyruvate + H+ + Anthranilate | cytosol | 4.1.3.27 | ML0015 and ML1269 | -
rxn01256_c0: Chorismate pyruvatemutase | Chorismate -> Prephenate | cytosol | 5.4.99.5 | - | -
rxn01000_c0: prephenate hydro-lyase (decarboxylating; phenylpyruvate-forming) | H+ + Prephenate -> H2O + CO2 + Phenylpyruvate | cytosol | 4.2.1.51, 4.2.1.91 | ML0078 | -
rxn01269_c0: Prephenate:NADP+ oxidoreductase(decarboxylating) | NADP + Prephenate -> NADPH + CO2 + p-hydroxyphenylpyruvate | cytosol | 1.3.1.13 | - | -
rxn01740_c0: Shikimate:NADP+ 3-oxidoreductase | NADP + Shikimate <-> NADPH + H+ + 3-Dehydroshikimate | cytosol | 1.1.1.25, 1.1.1.282 | ML0515 | -
rxn01332_c0: Phosphoenolpyruvate:D-erythrose-4-phosphate C-(1-carboxyvinyl)transferase (phosphate hydrolysing, 2-carboxy-2-oxoethyl-forming) | H2O + Phosphoenolpyruvate + D-Erythrose4-phosphate -> Phosphate + DAHP | cytosol | 2.5.1.54, 4.1.2.15 | ML0896 | -
rxn02212_c0: 2-Dehydro-3-deoxy-D-arabino-heptonate 7-phosphate phosphate-lyase (cyclyzing) | DAHP -> Phosphate + 5-Dehydroquinate | cytosol | 4.2.3.4 | ML0518 | -
rxn02213_c0: 3-Dehydroquinate hydro-lyase | 5-Dehydroquinate -> H2O + 3-Dehydroshikimate | cytosol | 4.2.1.10 | ML0519 | -
rxn00525_c0: L-arogenate:NAD+ oxidoreductase | NAD + Pretyrosine -> NADH + CO2 + L-Tyrosine | cytosol | 1.3.1.43, 1.3.1.79 | ML2472 | -

Genes: ML1273, ML1272, ML2472, ML0517, ML0518, ML0015, ML1269, ML0515, ML0078, ML0516, ML0883, ML0792, ML0519, ML0896, ML1271